One subsystem of AGORA2 Streptococcus infantis X, a genome-scale metabolic model of Streptococcus infantis X, version 2.01: 15 reactions and 16 genes.

1. dCMP deaminase irreversible
   dCMP + H2O + H+ → dUMP + Ammonium  (cytosol)
   Genes: HMPREF1124_RS05280

2. 5-Nucleotidase (dUMP), EC 3.1.3.5, 3.1.3.89
   dUMP + H2O → Deoxyuridine + phosphate  (cytosol)
   Genes: HMPREF1124_RS07575

3. dCTP aminohydrolase (dUMP-forming)
   dCTP + 2 H2O → dUMP + Ammonium + Diphosphate  (cytosol)
   Genes: WP_004253174.1 or HMPREF1124_RS11240

4. NAD dependent dihydoorotic acid dehydrogenase
   (S)-dihydroorotate + NAD+ → H+ + NADH + Orotate  (cytosol)
   Genes: 997830.4.722_10.peg

5. DUTP Diphosphatase, EC 3.6.1.-, 3.6.1.23, 3.6.1.9
   dUTP + H2O → dUMP + H+ + Diphosphate  (cytosol)
   Genes: (HMPREF1124_RS09275 or WP_006152872.1) or (WP_006152099.1 or HMPREF1124_RS04340)

6. 5-Nucleotidase (UMP), EC 3.1.3.5
   H2O + UMP → phosphate + Uridine  (cytosol)
   Genes: HMPREF1124_RS07575

7. Pyrimidine-Nucleoside Phosphorylase (Uracil), EC 2.4.2.2, 2.4.2.3
   phosphate + Uridine ⇌ alpha-D-Ribose 1-phosphate + uracil  (cytosol)
   Genes: (HMPREF1124_RS11250 or WP_006153308.1) or (HMPREF1124_RS07505 or HMPREF1124_RS08305)

8. pyrimidine nucleoside phosphorylase cytosine, EC 2.4.2.2
   cytosine + alpha-D-Ribose 1-phosphate ⇌ Cytidine + phosphate  (cytosol)
   Genes: WP_006153308.1 or HMPREF1124_RS11250

9. Cytidine Deaminase, EC 3.5.4.5
   Cytidine + H2O + H+ → Ammonium + Uridine  (cytosol)
   Genes: (HMPREF1124_RS11240 or WP_004253174.1) or HMPREF1124_RS08040

10. 5-Nucleotidase (dCMP), EC 3.1.3.5, 3.1.3.89
   dCMP + H2O → Deoxycytidine + phosphate  (cytosol)
   Genes: HMPREF1124_RS07575

11. Deoxycytidine Deaminase, EC 3.5.4.5
   Deoxycytidine + H2O + H+ → Deoxyuridine + Ammonium  (cytosol)
   Genes: (HMPREF1124_RS11240 or WP_004253174.1) or HMPREF1124_RS08040

12. 5-Nucleotidase (CMP), EC 3.1.3.5, 3.1.3.91
   CMP + H2O → Cytidine + phosphate  (cytosol)
   Genes: HMPREF1124_RS07575

13. 5-Nucleotidase (dTMP), EC 3.1.3.35, 3.1.3.5, 3.1.3.89
   dTMP + H2O → phosphate + Thymidine  (cytosol)
   Genes: HMPREF1124_RS07575

14. 5, 6-Dihydrouracil:NAD+ Oxidoreductase, EC 1.3.1.1
   5,6-dihydrouracil + NAD+ → H+ + NADH + uracil  (cytosol)
   Genes: WP_006151543.1 or HMPREF1124_RS05030

15. 5, 6-Dihydrothymine:NAD+ Oxidoreductase, EC 1.3.1.1
   H+ + NADH + Thymine → 5,6-dihydrothymine + NAD+  (cytosol)
   Genes: WP_006151543.1 or HMPREF1124_RS05030

Subsystem: Pyrimidine catabolism